KBase model GCF_000299455.1: Terpenoid backbone biosynthesis
Organism: Escherichia coli O104:H4 str. 2011C-3493
13 reactions and 10 genes.
The model file names no subsystems; reactions are grouped by the subsystem or pathway that their identifiers have in BiGG, VMH, KEGG or MetaCyc, so a group may be only a fragment of its pathway.

reaction | equation | compartment | EC | gene rule | PMID
rxn04996_c0: dimethyallyl diphosphate:NADP+ oxidoreductase | NADPH + H+ + 1-Hydroxy-2-methyl-2-butenyl 4-diphosphate => H2O + NADP + DMAPP | cytosol | 1.17.1.2 | O3K_21405 | -
rxn00830_c0: Isopentenyl-diphosphate delta3-delta2-isomerase | Isopentenyldiphosphate <=> DMAPP | cytosol | 5.3.3.2 | O3K_26127 and O3K_05020 | -
rxn01213_c0: Dimethylallyl-diphosphate:isopentenyl-diphosphate | Isopentenyldiphosphate + DMAPP => PPi + H+ + Geranyldiphosphate | cytosol | 2.5.1.1 | O3K_19400 and O3K_03005 | -
rxn01466_c0: Geranyl-diphosphate:isopentenyl-diphosphate geranyltrans-transferase | Isopentenyldiphosphate + Geranyldiphosphate => PPi + H+ + Farnesyldiphosphate | cytosol | 2.5.1.10 | O3K_03005 and O3K_19400 | -
rxn01486_c0: trans,trans-Farnesyl-diphosphate:isopentenyl-diphosphate farnesyltranstransferase | Isopentenyldiphosphate + Farnesyldiphosphate => PPi + H+ + Geranylgeranyl diphosphate | cytosol | 2.5.1.29 | O3K_03005 | -
rxn09345_c0: Undecaprenyl diphosphate synthase | 8 Isopentenyldiphosphate + Farnesyldiphosphate <=> 8 PPi + 8 H+ + Bactoprenyl diphosphate | cytosol | 2.5.1.31 | O3K_20700 | -
rxn03958_c0: 1-Deoxy-D-xylulose-5-phosphate isomeroreductase | NADP + 2-C-methyl-D-erythritol4-phosphate <=> NADPH + H+ + 1-deoxy-D-xylulose5-phosphate | cytosol | 1.1.1.267 | O3K_20705 | -
rxn08352_c0: 1-hydroxy-2-methyl-2-(E)-butenyl 4-diphosphate reductase (dmpp) | NADH + H+ + 1-Hydroxy-2-methyl-2-butenyl 4-diphosphate => H2O + NAD + DMAPP | cytosol | 1.17.1.2 | O3K_21405 | -
rxn08756_c0: isopentenyl-diphosphate:NAD+ oxidoreductase | NADH + H+ + 1-Hydroxy-2-methyl-2-butenyl 4-diphosphate => H2O + NAD + Isopentenyldiphosphate | cytosol | 1.17.1.2 | O3K_21405 | -
rxn03907_c0: CTP: 2-C-Methyl-D-erythritol 4-phosphate cytidylyltransferase | CTP + 2-C-methyl-D-erythritol4-phosphate <=> PPi + 4--cytidine5-diphospho-2-C-methyl-D-erythritol | cytosol | 2.7.7.60 | O3K_05795 | -
rxn03908_c0: ATP:4-(Cytidine 5'-diphospho)-2-C-methyl-D-erythritol 2-phosphotransferase | ATP + 4--cytidine5-diphospho-2-C-methyl-D-erythritol <=> ADP + H+ + 2-phospho-4--cytidine5-diphospho-2-C-methyl-D-erythritol | cytosol | 2.7.1.148 | O3K_14615 | -
rxn03910_c0: 2-Phospho-4-(cytidine 5'-diphospho)-2-C-methyl-D-erythritol CMP-lyase (cyclizing) | 2-phospho-4--cytidine5-diphospho-2-C-methyl-D-erythritol <=> CMP + 2-C-methyl-D-erythritol2-4-cyclodiphosphate | cytosol | 4.6.1.12 | O3K_05800 | -
rxn04113_c0: isopentenyl-diphosphate:NAD(P)+ oxidoreductase | NADPH + H+ + 1-Hydroxy-2-methyl-2-butenyl 4-diphosphate => H2O + NADP + Isopentenyldiphosphate | cytosol | 1.17.1.2 | O3K_21405 | -